One subsystem of AGORA2 Blautia nov ERR2230152, a genome-scale metabolic model of Blautia nov ERR2230152, version 2.01: 11 reactions and 10 genes.

- N6-(1,2-Dicarboxyethyl)-AMP <-> AMP + Fumarate in the cytosol. adenylsuccinate lyase (EC 4.3.2.2), encoded by ERR2230152.contigs.RAST.CDS.2938. Rhea 16856; KEGG R01083; MetaNetX MNXR95493.
- (S)-2-[5-Amino-1-(5-phospho-D-ribosyl)imidazole-4-carboxamido]succinate <-> 5-Amino-1-(5-Phospho-D-ribosyl)imidazole-4-carboxamide + Fumarate in the cytosol. adenylosuccinate lyase (EC 4.3.2.2), encoded by ERR2230152.contigs.RAST.CDS.2938. MetaNetX MNXR95494.
- 10-Formyltetrahydrofolate + 5-Amino-1-(5-Phospho-D-ribosyl)imidazole-4-carboxamide <-> 5-Formamido-1-(5-phospho-D-ribosyl)imidazole-4-carboxamide + 5,6,7,8-Tetrahydrofolate in the cytosol. Phosphoribosylaminoimidazolecarboxamide Formyltransferase (EC 2.1.2.3), encoded by ERR2230152.contigs.RAST.CDS.2 and ERR2230152.contigs.RAST.CDS.2. Rhea 22195; KEGG R04560; MetaNetX MNXR95639.
- H2O + IMP <-> 5-Formamido-1-(5-phospho-D-ribosyl)imidazole-4-carboxamide in the cytosol. IMP Cyclohydrolase (EC 2.1.2.3, 3.5.4.10), encoded by ERR2230152.contigs.RAST.CDS.2 and ERR2230152.contigs.RAST.CDS.2. Rhea 18448; KEGG R01127; MetaNetX MNXR100783.
- L-glutamine + H2O + 5-Phospho-alpha-D-ribose 1-diphosphate -> L-glutamate + Diphosphate + 5-Phospho-beta-D-ribosylamine in the cytosol. Glutamine Phosphoribosyldiphosphate Amidotransferase (EC 2.4.2.14), encoded by ERR2230152.contigs.RAST.CDS.474 or ERR2230152.contigs.RAST.CDS.71. Rhea 14908; KEGG R01072; MetaNetX MNXR100287.
- ATP + Glycine + 5-Phospho-beta-D-ribosylamine -> ADP + N1-(5-Phospho-D-ribosyl)glycinamide + H+ + phosphate in the cytosol. phosphoribosylglycinamide synthetase (EC 6.3.4.13), encoded by ERR2230152.contigs.RAST.CDS.1916. MetaNetX MNXR69784.
- 10-Formyltetrahydrofolate + N1-(5-Phospho-D-ribosyl)glycinamide -> N2-Formyl-N1-(5-phospho-D-ribosyl)glycinamide + H+ + 5,6,7,8-Tetrahydrofolate in the cytosol. phosphoribosylglycinamide formyltransferase, irreversible (EC 2.1.2.2), encoded by ERR2230152.contigs.RAST.CDS.1917. MetaNetX MNXR2551.
- ATP + N2-Formyl-N1-(5-phospho-D-ribosyl)glycinamide + L-glutamine + H2O -> ADP + 2-(Formamido)-N1-(5-phospho-D-ribosyl)acetamidine + L-glutamate + H+ + phosphate in the cytosol. Phosphoribosylformylglycinamidine Synthase (EC 6.3.5.3), encoded by unknown gene and ERR2230152.contigs.RAST.CDS.1400 and ERR2230152.contigs.RAST.CDS.1400. MetaNetX MNXR103165.
- ATP + 2-(Formamido)-N1-(5-phospho-D-ribosyl)acetamidine -> ADP + 5-amino-1-(5-phospho-D-ribosyl)imidazole + 2 H+ + phosphate in the cytosol. phosphoribosylaminoimidazole synthase (EC 6.3.3.1), encoded by ERR2230152.contigs.RAST.CDS.1918. MetaNetX MNXR103157.
- 5-amino-1-(5-phospho-D-ribosyl)imidazole + ATP + Bicarbonate -> 5-amino-1-(5-phospho-D-ribosyl)imidazole-4-carboxylate + ADP + H+ + phosphate in the cytosol. Phosphoribosylaminoimidazole carboxylase (EC 4.1.1.21), encoded by unknown gene and ERR2230152.contigs.RAST.CDS.1919. MetaNetX MNXR79878.
- 5-amino-1-(5-phospho-D-ribosyl)imidazole-4-carboxylate + L-aspartate + ATP -> (S)-2-[5-Amino-1-(5-phospho-D-ribosyl)imidazole-4-carboxamido]succinate + ADP + H+ + phosphate in the cytosol. phosphoribosylaminoimidazolesuccinocarboxamide synthase (EC 6.3.2.6), encoded by ERR2230152.contigs.RAST.CDS.3234. MetaNetX MNXR103158.

Genes: ERR2230152.contigs.RAST.CDS.2938, ERR2230152.contigs.RAST.CDS.2, ERR2230152.contigs.RAST.CDS.1919, ERR2230152.contigs.RAST.CDS.1917, ERR2230152.contigs.RAST.CDS.474, ERR2230152.contigs.RAST.CDS.71, ERR2230152.contigs.RAST.CDS.1916, ERR2230152.contigs.RAST.CDS.1918, ERR2230152.contigs.RAST.CDS.3234, ERR2230152.contigs.RAST.CDS.1400

Subsystem: Purine synthesis